SRR22360836_bin.7 (ParkinsonLab/Chicken_microbiome): methylglyoxal degradation III
Organism: an organism or community that the file does not name
26 reactions and 1 gene.

1. Glycerol:NAD+ oxidoreductase, EC 1.1.1.21, 1.1.1.139
   NAD + Glycerol <-> H+ + NADH + D-Glyceraldehyde  (cytosol)
   Genes: k141_90174_8329_7514

2. Glycerol:NADP+ oxidoreductase, EC 1.1.1.21, 1.1.1.139
   NADP + Glycerol <-> H+ + NADPH + D-Glyceraldehyde  (cytosol)
   Genes: k141_90174_8329_7514

3. Xylitol:NADP+ oxidoreductase, EC 1.1.1.21, 1.1.1.139
   NADP + Xylitol <-> H+ + NADPH + Xylose  (cytosol)
   Genes: k141_90174_8329_7514

4. L-Arabitol:NAD+ 1-oxidoreductase, EC 1.1.1.21, 1.1.1.139
   NAD + L-Lyxitol <-> H+ + NADH + L-Arabinose  (cytosol)
   Genes: k141_90174_8329_7514

5. L-Arabitol:NADP+ 1-oxidoreductase, EC 1.1.1.21, 1.1.1.139
   NADP + L-Lyxitol <-> H+ + NADPH + L-Arabinose  (cytosol)
   Genes: k141_90174_8329_7514

6. D-Glucitol:NADP+ 1-oxidoreductase, EC 1.1.1.21, 1.1.1.139
   NADP + Sorbitol <-> H+ + NADPH + D-Glucose  (cytosol)
   Genes: k141_90174_8329_7514

7. Propane-1,2-diol:NAD+ 1-oxidoreductase, EC 1.1.1.21, 1.1.1.139
   NADP + 1,2-Propanediol <-> H+ + NADPH + Lactaldehyde  (cytosol)
   Genes: k141_90174_8329_7514

8. Lactaldehyde:NAD+ 1-oxidoreductase, EC 1.1.1.21, 1.1.1.139
   NAD + Lactaldehyde <-> H+ + 2-Oxopropanal + NADH  (cytosol)
   Genes: k141_90174_8329_7514

9. (R)-Lactaldehyde:NAD+ oxidoreductase, EC 1.1.1.21, 1.1.1.139
   NAD + D-Lactaldehyde <-> H+ + 2-Oxopropanal + NADH  (cytosol)
   Genes: k141_90174_8329_7514

10. Lactaldehyde:NAD+ 1-oxidoreductase, EC 1.1.1.21, 1.1.1.139
   NAD + L-Lactaldehyde <-> H+ + 2-Oxopropanal + NADH  (cytosol)
   Genes: k141_90174_8329_7514

11. Alditol:NAD+ 1-oxidoreductase, EC 1.1.1.21, 1.1.1.139
   NAD + Alditol <-> H+ + NADH + Aldose  (cytosol)
   Genes: k141_90174_8329_7514

12. Alditol:NADP+ 1-oxidoreductase, EC 1.1.1.21, 1.1.1.139
   NADP + Alditol <-> H+ + NADPH + Aldose  (cytosol)
   Genes: k141_90174_8329_7514

13. galactitol:NAD+ 1-oxidoreductase, EC 1.1.1.21, 1.1.1.139
   H+ + NADH + Galactose <-> NAD + Dulcose  (cytosol)
   Genes: k141_90174_8329_7514

14. galactitol:NADP+ 1-oxidoreductase, EC 1.1.1.21, 1.1.1.139
   H+ + NADPH + Galactose <-> NADP + Dulcose  (cytosol)
   Genes: k141_90174_8329_7514

15. galactitol:NAD+ 1-oxidoreductase, EC 1.1.1.21, 1.1.1.139
   H+ + NADH + beta D-Galactose <-> NAD + Dulcose  (cytosol)
   Genes: k141_90174_8329_7514

16. galactitol:NAD+ 1-oxidoreductase, EC 1.1.1.21, 1.1.1.139
   H+ + NADH + alpha-D-Galactose <-> NAD + Dulcose  (cytosol)
   Genes: k141_90174_8329_7514

17. galactitol:NADP+ 1-oxidoreductase, EC 1.1.1.21, 1.1.1.139
   H+ + NADPH + beta D-Galactose <-> NADP + Dulcose  (cytosol)
   Genes: k141_90174_8329_7514

18. galactitol:NADP+ 1-oxidoreductase, EC 1.1.1.21, 1.1.1.139
   H+ + NADPH + alpha-D-Galactose <-> NADP + Dulcose  (cytosol)
   Genes: k141_90174_8329_7514

19. xylitol:NADP+ oxidoreductase, EC 1.1.1.21, 1.1.1.139
   NADP + Xylitol <-> H+ + NADPH + alpha-D-Xylose  (cytosol)
   Genes: k141_90174_8329_7514

20. xylitol:NADP+ oxidoreductase, EC 1.1.1.21, 1.1.1.139
   NADP + Xylitol <-> H+ + NADPH + beta-D-Xylose  (cytosol)
   Genes: k141_90174_8329_7514

21. L-Arabitol:NAD+ 1-oxidoreductase, EC 1.1.1.21, 1.1.1.139
   NAD + L-Lyxitol <-> H+ + NADH + beta-L-Arabinose  (cytosol)
   Genes: k141_90174_8329_7514

22. L-Arabitol:NADP+ 1-oxidoreductase, EC 1.1.1.21, 1.1.1.139
   NADP + L-Lyxitol <-> H+ + NADPH + beta-L-Arabinose  (cytosol)
   Genes: k141_90174_8329_7514

23. L-Arabitol:NAD+ 1-oxidoreductase, EC 1.1.1.21, 1.1.1.139
   NAD + L-Lyxitol <-> H+ + NADH + alpha-L-Arabinose  (cytosol)
   Genes: k141_90174_8329_7514

24. L-Arabitol:NADP+ 1-oxidoreductase, EC 1.1.1.21, 1.1.1.139
   NADP + L-Lyxitol <-> H+ + NADPH + alpha-L-Arabinose  (cytosol)
   Genes: k141_90174_8329_7514

25. Propane-1,2-diol:NAD+ 1-oxidoreductase, EC 1.1.1.21, 1.1.1.139
   NADP + (2S)-propane-1,2-diol <-> H+ + NADPH + L-Lactaldehyde  (cytosol)
   Genes: k141_90174_8329_7514

26. Propane-1,2-diol:NAD+ 1-oxidoreductase, EC 1.1.1.21, 1.1.1.139
   NADP + (R)-1,2-Propanediol <-> H+ + NADPH + D-Lactaldehyde  (cytosol)
   Genes: k141_90174_8329_7514